Biosynthesis of secondary metabolites - Natrinema pellirubrum (part 2 of 2)
KEGG pathway npe01110
Organism: Natrinema pellirubrum (Prokaryotes > Archaea > Methanobacteriota > Natrinema)
Projected from a reference pathway through KEGG orthologs, so not all of it need apply to this organism.

Further reactions:
* Cadaverine => N-Hydroxycadaverine. Cadaverine + FADH2 + Oxygen <=> N-Hydroxycadaverine + FAD + H2O (R13598, EC 1.14.13.-). Catalysed by putrescine/cadaverine/1,3-diaminopropane N-hydroxylase: Natpe_3760.
* trans,trans-Farnesyl diphosphate <=> di-trans,poly-cis-Undecaprenyl diphosphate. trans,trans-Farnesyl diphosphate + 8 Isopentenyl diphosphate <=> di-trans,poly-cis-Undecaprenyl diphosphate + 8 Diphosphate (R06447, EC 2.5.1.31). Catalysed by undecaprenyl diphosphate synthase: Natpe_0581.
* Acetyl-CoA <=> Malonyl-CoA. ATP + Acetyl-CoA + HCO3- <=> ADP + Orthophosphate + Malonyl-CoA (R00742, EC 6.4.1.2). Catalysed by acetyl-CoA/propionyl-CoA/long-chain acyl-CoA carboxylase, biotin carboxylase, biotin carboxyl carrier protein: Natpe_2541, Natpe_2923; acetyl-CoA/propionyl-CoA carboxylase carboxyl transferase subunit: Natpe_2544; acetyl-CoA/propionyl-CoA carboxylase, PccX subunit: Natpe_2543.
* Acetaldehyde <=> Acetate. Acetaldehyde + NAD+ + H2O <=> Acetate + NADH + H+ (R00710, EC 1.2.1.3). Catalysed by aldehyde dehydrogenase (NAD+): Natpe_1565, Natpe_1760, Natpe_2488, Natpe_2879, Natpe_3585, Natpe_3590, Natpe_3620.
* Acetate <=> Acetyl-CoA. ATP + Acetate + CoA <=> AMP + Diphosphate + Acetyl-CoA (R00235, EC 6.2.1.1). Catalysed by acetyl-CoA synthetase: Natpe_0314, Natpe_1799, Natpe_1903, Natpe_2678, Natpe_2680, Natpe_2921, Natpe_3072.
* Propanoyl-CoA + Acetyl-CoA <=> 2-Methylacetoacetyl-CoA. Propanoyl-CoA + Acetyl-CoA <=> CoA + 2-Methylacetoacetyl-CoA (R00927, EC 2.3.1.16). Catalysed by acetyl-CoA acyltransferase: Natpe_2940, Natpe_3524, Natpe_3551, Natpe_3593.
* Malonyl-CoA <=> Dodecanoyl-[acyl-carrier protein]. Malonyl-CoA + Acetyl-CoA <=> Dodecanoyl-[acyl-carrier protein] (R11671). Catalysed by 3-oxoacyl-[acyl-carrier protein] reductase: Natpe_0396, Natpe_0654, Natpe_1212, Natpe_2140, Natpe_2704.
* L-Aspartate <=> Oxaloacetate. L-Aspartate + 2-Oxoglutarate <=> Oxaloacetate + L-Glutamate (R00355, EC 2.6.1.1). Catalysed by aspartate aminotransferase: Natpe_1397, Natpe_2101, Natpe_3050.
* Oxaloacetate <=> Phosphoenolpyruvate. ATP + Oxaloacetate <=> ADP + Phosphoenolpyruvate + CO2 (R00341, EC 4.1.1.49). Catalysed by phosphoenolpyruvate carboxykinase (ATP): Natpe_2412.
* Glycerone phosphate <=> sn-Glycerol 1-phosphate. sn-Glycerol 1-phosphate + NAD+ <=> Glycerone phosphate + NADH + H+ (R05679, EC 1.1.1.261). Catalysed by glycerol-1-phosphate dehydrogenase [NAD(P)+]: Natpe_0479.
* sn-Glycerol 1-phosphate <=> 3-(O-Geranylgeranyl)-sn-glycerol 1-phosphate. Geranylgeranyl diphosphate + sn-Glycerol 1-phosphate <=> Diphosphate + 3-(O-Geranylgeranyl)-sn-glycerol 1-phosphate (R04158, EC 2.5.1.41). Catalysed by phosphoglycerol geranylgeranyltransferase: Natpe_0946.
* 3-(O-Geranylgeranyl)-sn-glycerol 1-phosphate <=> 2,3-Bis-(O-geranylgeranyl)-sn-glycerol 1-phosphate. Geranylgeranyl diphosphate + 3-(O-Geranylgeranyl)-sn-glycerol 1-phosphate <=> Diphosphate + 2,3-Bis-(O-geranylgeranyl)-sn-glycerol 1-phosphate (R04520, EC 2.5.1.42). Catalysed by geranylgeranylglycerol-phosphate geranylgeranyltransferase: Natpe_2728.
* 2,3-Bis-(O-geranylgeranyl)-sn-glycerol 1-phosphate <=> CDP-2,3-bis-(O-geranylgeranyl)-sn-glycerol. CTP + 2,3-Bis-(O-geranylgeranyl)-sn-glycerol 1-phosphate <=> Diphosphate + CDP-2,3-bis-(O-geranylgeranyl)-sn-glycerol (R08966, EC 2.7.7.67). Catalysed by CDP-2,3-bis-(O-geranylgeranyl)-sn-glycerol synthase: Natpe_0776.
* CDP-2,3-bis-(O-geranylgeranyl)-sn-glycerol <=> 2,3-Bis-(O-geranylgeranyl)-sn-glycero-1-phospho-L-serine. CDP-2,3-bis-(O-geranylgeranyl)-sn-glycerol + L-Serine <=> CMP + 2,3-Bis-(O-geranylgeranyl)-sn-glycero-1-phospho-L-serine (R10255, EC 2.7.8.38). Catalysed by archaetidylserine synthase: Natpe_2768.
* 2,3-Bis-(O-geranylgeranyl)-sn-glycerol 1-phosphate <=> 2,3-Bis-(O-phytanyl)-sn-glycerol 1-phosphate. 2,3-Bis-(O-phytanyl)-sn-glycerol 1-phosphate + 8 NAD+ <=> 2,3-Bis-(O-geranylgeranyl)-sn-glycerol 1-phosphate + 8 NADH + 8 H+ (R10325, EC 1.3.1.101). Catalysed by digeranylgeranylglycerophospholipid reductase: Natpe_0646, Natpe_1962, Natpe_3244.
* 2,3-Bis-(O-geranylgeranyl)-sn-glycerol 1-phosphate <=> 2,3-Bis-(O-phytanyl)-sn-glycerol 1-phosphate. 2,3-Bis-(O-phytanyl)-sn-glycerol 1-phosphate + 8 NADP+ <=> 2,3-Bis-(O-geranylgeranyl)-sn-glycerol 1-phosphate + 8 NADPH + 8 H+ (R10326, EC 1.3.1.101). Catalysed by digeranylgeranylglycerophospholipid reductase: Natpe_0646, Natpe_1962, Natpe_3244.
* 2,3-Bis-(O-geranylgeranyl)-sn-glycerol 1-phosphate <=> 2,3-Bis-(O-phytanyl)-sn-glycerol 1-phosphate. 2,3-Bis-(O-phytanyl)-sn-glycerol 1-phosphate + Acceptor <=> 2,3-Bis-(O-geranylgeranyl)-sn-glycerol 1-phosphate + Reduced acceptor (R10331, EC 1.3.7.11). Catalysed by digeranylgeranylglycerophospholipid reductase: Natpe_0646, Natpe_1962, Natpe_3244.
* Glycerone phosphate <=> sn-Glycerol 1-phosphate. sn-Glycerol 1-phosphate + NADP+ <=> Glycerone phosphate + NADPH + H+ (R05680, EC 1.1.1.261). Catalysed by glycerol-1-phosphate dehydrogenase [NAD(P)+]: Natpe_0479.
* Pyruvate <=> Phosphoenolpyruvate. ATP + Pyruvate + H2O <=> AMP + Phosphoenolpyruvate + Orthophosphate (R00199, EC 2.7.9.2). Catalysed by pyruvate, water dikinase: Natpe_3085.
* Pyruvate <=> Phosphoenolpyruvate. ATP + Pyruvate <=> ADP + Phosphoenolpyruvate (R00200, EC 2.7.1.40). Catalysed by pyruvate kinase: Natpe_3319.
* Pyruvate <=> Acetyl-CoA. Pyruvate + CoA + NAD+ <=> Acetyl-CoA + CO2 + NADH + H+ (R00209, EC 1.2.1.104). Catalysed by pyruvate dehydrogenase E1 component subunit alpha: Natpe_0220; pyruvate dehydrogenase E1 component subunit beta: Natpe_0221; dihydrolipoyl dehydrogenase: Natpe_0223; pyruvate dehydrogenase E2 component (dihydrolipoyllysine-residue acetyltransferase): Natpe_0222.
* Pyruvate <=> Acetyl-CoA. 2 Reduced ferredoxin + Acetyl-CoA + CO2 + 2 H+ <=> 2 Oxidized ferredoxin + Pyruvate + CoA (R01196, EC 1.2.7.1, 1.2.7.11). Catalysed by pyruvate ferredoxin oxidoreductase alpha subunit: Natpe_2915; pyruvate ferredoxin oxidoreductase beta subunit: Natpe_2914; 2-oxoglutarate/2-oxoacid ferredoxin oxidoreductase subunit alpha: Natpe_2104; 2-oxoglutarate/2-oxoacid ferredoxin oxidoreductase subunit beta: Natpe_2103.
* Sinapyl alcohol <=> Syringyl lignin (R03919, EC 1.11.1.21). Catalysed by catalase-peroxidase: Natpe_2631.
* L-Tyrosine <=> 3-(4-Hydroxyphenyl)pyruvate. L-Tyrosine + 2-Oxoglutarate <=> 3-(4-Hydroxyphenyl)pyruvate + L-Glutamate (R00734, EC 2.6.1.1, 2.6.1.9). Catalysed by aspartate aminotransferase: Natpe_1397, Natpe_2101, Natpe_3050; histidinol-phosphate aminotransferase: Natpe_2228.
* L-Tyrosine <=> Tyramine. L-Tyrosine <=> Tyramine + CO2 (R00736, EC 4.1.1.25). Catalysed by tyrosine decarboxylase / aspartate 1-decarboxylase: Natpe_3324.
* Coniferyl alcohol <=> Guaiacyl lignin (R02596, EC 1.11.1.21). Catalysed by catalase-peroxidase: Natpe_2631.
* 4-Coumaryl alcohol <=> p-Hydroxyphenyl lignin (R04007, EC 1.11.1.21). Catalysed by catalase-peroxidase: Natpe_2631.
* 2-Oxoglutarate <=> Succinyl-CoA. 2 Reduced ferredoxin + Succinyl-CoA + CO2 + 2 H+ <=> 2 Oxidized ferredoxin + 2-Oxoglutarate + CoA (R01197, EC 1.2.7.11, 1.2.7.3). Catalysed by 2-oxoglutarate/2-oxoacid ferredoxin oxidoreductase subunit alpha: Natpe_2104; 2-oxoglutarate/2-oxoacid ferredoxin oxidoreductase subunit beta: Natpe_2103.
* 2-Oxoglutarate <=> Succinyl-CoA. 2-Oxoglutarate + CoA + NAD+ <=> Succinyl-CoA + CO2 + NADH + H+ (R08549, EC 1.2.1.105). Catalysed by dihydrolipoyl dehydrogenase: Natpe_0223.
* L-Glutamate <=> L-Glutamyl 5-phosphate. ATP + L-Glutamate <=> ADP + L-Glutamyl 5-phosphate (R00239, EC 2.7.2.11). Catalysed by glutamate 5-kinase: Natpe_0861.
* L-Glutamate + L-Aspartate 4-semialdehyde <=> 2-Oxoglutarate + L-2,4-Diaminobutanoate (R06977, EC 2.6.1.76). Catalysed by diaminobutyrate-2-oxoglutarate transaminase: Natpe_0523, Natpe_0766, Natpe_3764.
* Links L-2,4-Diaminobutanoate and 1,3-Diaminopropane. L-2,4-Diaminobutanoate <=> 1,3-Diaminopropane + CO2 (R07650, EC 4.1.1.86). Catalysed by L-2,4-diaminobutyrate decarboxylase: Natpe_3763.
* Protoporphyrin <=> Magnesium protoporphyrin. ATP + Protoporphyrin + Magnesium cation + H2O <=> ADP + Orthophosphate + Magnesium protoporphyrin + 2 H+ (R03877, EC 6.6.1.1). Catalysed by magnesium chelatase subunit D: Natpe_2712.
* Heme <=> Heme O. Heme + H2O + trans,trans-Farnesyl diphosphate <=> Heme O + Diphosphate (R07411, EC 2.5.1.141). Catalysed by heme o synthase: Natpe_2378, Natpe_2850.
* Heme O <=> Heme A. Heme O + H2O + 2 Acceptor <=> Heme A + 2 Reduced acceptor (R07412, EC 1.17.99.9). Catalysed by heme a synthase: Natpe_2160.
* 3-Phospho-D-glycerate <=> 3-Phospho-D-glyceroyl phosphate. ATP + 3-Phospho-D-glycerate <=> ADP + 3-Phospho-D-glyceroyl phosphate (R01512, EC 2.7.2.3). Catalysed by phosphoglycerate kinase: Natpe_2603.
* 3-Phospho-D-glycerate <=> 3-Phosphonooxypyruvate. 3-Phospho-D-glycerate + NAD+ <=> 3-Phosphonooxypyruvate + NADH + H+ (R01513, EC 1.1.1.95). Catalysed by D-3-phosphoglycerate dehydrogenase / 2-oxoglutarate reductase: Natpe_0089.
* L-Serine <=> Pyruvate. L-Serine <=> Pyruvate + Ammonia (R00220, EC 4.3.1.19). Catalysed by threonine dehydratase: Natpe_0736, Natpe_0782.
* L-Serine <=> O-Phospho-L-serine. O-Phospho-L-serine + H2O <=> L-Serine + Orthophosphate (R00582, EC 3.1.3.3). Catalysed by phosphoserine phosphatase: Natpe_0092.
* L-Cystathionine <=> L-Cysteine. L-Cystathionine + H2O <=> L-Cysteine + Ammonia + 2-Oxobutanoate (R01001, EC 4.4.1.1). Catalysed by cystathionine gamma-lyase: Natpe_1414.
* 2-(2'-Methylthio)ethylmalic acid <=> 3-(2'-Methylthio)ethylmalic acid (R08620, EC 4.2.1.170). Catalysed by 3-isopropylmalate/(R)-2-methylmalate dehydratase large subunit: Natpe_0978.
* 2-Oxo-5-methylthiopentanoic acid <=> Homomethionine. 2-Oxo-5-methylthiopentanoic acid + L-Amino acid <=> Homomethionine + 2-Oxo acid (R08622, EC 2.6.1.-). Catalysed by branched-chain amino acid aminotransferase: Natpe_1023, Natpe_3263.
* L-Homocysteine <=> L-Methionine. 5-Methyltetrahydropteroyltri-L-glutamate + L-Homocysteine <=> Tetrahydropteroyltri-L-glutamate + L-Methionine (R04405, EC 2.1.1.14). Catalysed by 5-methyltetrahydropteroyltriglutamate--homocysteine methyltransferase: Natpe_1422, Natpe_1423.
* D-Glycerate <=> 2-Phospho-D-glycerate. D-Glycerate + ATP <=> 2-Phospho-D-glycerate + ADP (R08572, EC 2.7.1.165). Catalysed by glycerate 2-kinase: Natpe_3209.
* 2-Phospho-D-glycerate <=> Phosphoenolpyruvate. 2-Phospho-D-glycerate <=> Phosphoenolpyruvate + H2O (R00658, EC 4.2.1.11). Catalysed by enolase 1/2/3: Natpe_1681.
* 2-Phospho-D-glycerate <=> 3-Phospho-D-glycerate (R01518, EC 5.4.2.12). Catalysed by 2,3-bisphosphoglycerate-independent phosphoglycerate mutase: Natpe_3110.
* Ammonia <=> L-Glutamine. L-Glutamine + H2O <=> L-Glutamate + Ammonia (R00256, EC 3.5.1.2, 6.3.5.5). Catalysed by carbamoyl-phosphate synthase large subunit: Natpe_0612; carbamoyl-phosphate synthase small subunit: Natpe_3360; phosphoribosylformylglycinamidine synthase subunit PurQ / glutaminase: Natpe_3143.
* L-Proline <=> (S)-1-Pyrroline-5-carboxylate. L-Proline + NAD+ <=> (S)-1-Pyrroline-5-carboxylate + NADH + H+ (R01248, EC 1.5.1.2). Catalysed by pyrroline-5-carboxylate reductase: Natpe_0860.
* L-Proline <=> (S)-1-Pyrroline-5-carboxylate. L-Proline + NADP+ <=> (S)-1-Pyrroline-5-carboxylate + NADPH + H+ (R01251, EC 1.5.1.2). Catalysed by pyrroline-5-carboxylate reductase: Natpe_0860.
* L-Proline <=> (S)-1-Pyrroline-5-carboxylate. L-Proline + Quinone <=> (S)-1-Pyrroline-5-carboxylate + Hydroquinone (R01253, EC 1.5.5.2). Catalysed by proline dehydrogenase: Natpe_0763, Natpe_3583.
* ATP + Glycerol <=> ADP + sn-Glycerol 3-phosphate (R00847, EC 2.7.1.30). Catalysed by glycerol kinase: Natpe_1013.
* Links D-Glyceraldehyde and D-Glycerate. D-Glyceraldehyde + NAD+ + H2O <=> D-Glycerate + NADH + H+ (R01752, EC 1.2.1.3). Catalysed by aldehyde dehydrogenase (NAD+): Natpe_1565, Natpe_1760, Natpe_2488, Natpe_2879, Natpe_3585, Natpe_3590, Natpe_3620.
* Phosphatidylserine <=> Phosphatidylethanolamine. Phosphatidylserine <=> Phosphatidylethanolamine + CO2 (R02055, EC 4.1.1.65). Catalysed by phosphatidylserine decarboxylase: Natpe_0819.
* Phosphatidylethanolamine <=> Phosphatidyl-N-methylethanolamine. S-Adenosyl-L-methionine + Phosphatidylethanolamine <=> S-Adenosyl-L-homocysteine + Phosphatidyl-N-methylethanolamine (R02056, EC 2.1.1.17). Catalysed by phosphatidylethanolamine/phosphatidyl-N-methylethanolamine N-methyltransferase: Natpe_2825.
* Phosphatidyl-N-methylethanolamine <=> Phosphatidyl-N-dimethylethanolamine. S-Adenosyl-L-methionine + Phosphatidyl-N-methylethanolamine <=> S-Adenosyl-L-homocysteine + Phosphatidyl-N-dimethylethanolamine (R03424, EC 2.1.1.71). Catalysed by phosphatidylethanolamine/phosphatidyl-N-methylethanolamine N-methyltransferase: Natpe_2825.
* Phosphatidyl-N-dimethylethanolamine <=> Phosphatidylcholine. S-Adenosyl-L-methionine + Phosphatidyl-N-dimethylethanolamine <=> S-Adenosyl-L-homocysteine + Phosphatidylcholine (R01320, EC 2.1.1.71). Catalysed by phosphatidylethanolamine/phosphatidyl-N-methylethanolamine N-methyltransferase: Natpe_2825.
* ADP <=> ATP. ATP + NDP <=> ADP + Nucleoside triphosphate (R00331, EC 2.7.4.6). Catalysed by nucleoside-diphosphate kinase: Natpe_1711.
* L-Glutamate 5-semialdehyde <=> L-Glutamyl 5-phosphate. L-Glutamate 5-semialdehyde + Orthophosphate + NADP+ <=> L-Glutamyl 5-phosphate + NADPH + H+ (R03313, EC 1.2.1.41). Catalysed by glutamate-5-semialdehyde dehydrogenase: Natpe_0862.
* sn-Glycerol 3-phosphate <=> Glycerone phosphate. sn-Glycerol 3-phosphate + FAD <=> Glycerone phosphate + FADH2 (R00848, EC 1.1.5.3). Catalysed by glycerol-3-phosphate dehydrogenase: Natpe_1012, Natpe_1241; glycerol-3-phosphate dehydrogenase subunit B: Natpe_1011; glycerol-3-phosphate dehydrogenase subunit C: Natpe_1010.
* D-Fructose 1,6-bisphosphate <=> Glycerone phosphate + D-Glyceraldehyde 3-phosphate (R01068, EC 4.1.2.13). Catalysed by fructose-bisphosphate aldolase, class I: Natpe_2864; fructose-bisphosphate aldolase / 2-amino-3,7-dideoxy-D-threo-hept-6-ulosonate synthase: Natpe_3297.
* D-Glyceraldehyde 3-phosphate <=> Glycerone phosphate (R01015, EC 5.3.1.1). Catalysed by triosephosphate isomerase (TIM): Natpe_0644, Natpe_2224.
* D-Glyceraldehyde 3-phosphate <=> 3-Phospho-D-glyceroyl phosphate. D-Glyceraldehyde 3-phosphate + Orthophosphate + NAD+ <=> 3-Phospho-D-glyceroyl phosphate + NADH + H+ (R01061, EC 1.2.1.59). Catalysed by glyceraldehyde-3-phosphate dehydrogenase (NAD(P)+) (phosphorylating): Natpe_3640.
* D-Glyceraldehyde 3-phosphate <=> 3-Phospho-D-glyceroyl phosphate. D-Glyceraldehyde 3-phosphate + Orthophosphate + NADP+ <=> 3-Phospho-D-glyceroyl phosphate + NADPH + H+ (R01063, EC 1.2.1.59). Catalysed by glyceraldehyde-3-phosphate dehydrogenase (NAD(P)+) (phosphorylating): Natpe_3640.
* D-Ribose 5-phosphate <=> 5-Phospho-alpha-D-ribose 1-diphosphate. ATP + D-Ribose 5-phosphate <=> AMP + 5-Phospho-alpha-D-ribose 1-diphosphate (R01049, EC 2.7.6.1). Catalysed by ribose-phosphate pyrophosphokinase: Natpe_0079.
* D-Ribose 5-phosphate <=> D-Ribulose 5-phosphate (R01056, EC 5.3.1.6). Catalysed by ribose 5-phosphate isomerase A: Natpe_3850.
* D-Fructose 6-phosphate <=> D-Fructose 1,6-bisphosphate. D-Fructose 1,6-bisphosphate + H2O <=> D-Fructose 6-phosphate + Orthophosphate (R00762, EC 3.1.3.11). Catalysed by fructose-1,6-bisphosphatase I: Natpe_2865.
* L-Aspartate 4-semialdehyde + 6-Deoxy-5-ketofructose 1-phosphate <=> 2-Amino-3,7-dideoxy-D-threo-hept-6-ulosonic acid. L-Aspartate 4-semialdehyde + 6-Deoxy-5-ketofructose 1-phosphate <=> 2-Amino-3,7-dideoxy-D-threo-hept-6-ulosonic acid + Hydroxypyruvaldehyde phosphate (R08568, EC 2.2.1.10). Catalysed by fructose-bisphosphate aldolase / 2-amino-3,7-dideoxy-D-threo-hept-6-ulosonate synthase: Natpe_3297.
* 2-Amino-3,7-dideoxy-D-threo-hept-6-ulosonic acid <=> 3-Dehydroquinate. 2-Amino-3,7-dideoxy-D-threo-hept-6-ulosonic acid + H2O + NAD+ <=> 3-Dehydroquinate + Ammonia + NADH + H+ (R08569, EC 1.4.1.24). Catalysed by 3-dehydroquinate synthase II: Natpe_3306.
* 2-Oxoadipate <=> Glutaryl-CoA. 2-Oxoadipate + CoA + NAD+ <=> Glutaryl-CoA + CO2 + NADH + H+ (R01933, EC 1.2.1.-). Catalysed by dihydrolipoyl dehydrogenase: Natpe_0223.
* Glutaryl-CoA <=> Crotonoyl-CoA. Glutaryl-CoA + Electron-transferring flavoprotein <=> Crotonoyl-CoA + Reduced electron-transferring flavoprotein + CO2 (R02488, EC 1.3.8.6). Catalysed by glutaryl-CoA dehydrogenase: Natpe_0522, Natpe_3519.
* Indole <=> L-Tryptophan. L-Serine + Indole <=> L-Tryptophan + H2O (R00674, EC 4.2.1.20). Catalysed by tryptophan synthase alpha chain: Natpe_3296; tryptophan synthase beta chain: Natpe_0486, Natpe_3295.
* L-Arginine <=> Urea + L-Ornithine. L-Arginine + H2O <=> L-Ornithine + Urea (R00551, EC 3.5.3.1). Catalysed by arginase: Natpe_1504, Natpe_1758.
* L-Arginine <=> Agmatine. L-Arginine <=> Agmatine + CO2 (R00566, EC 4.1.1.19). Catalysed by arginine decarboxylase: Natpe_0360.
* Agmatine <=> Putrescine. Agmatine + H2O <=> Putrescine + Urea (R01157, EC 3.5.3.11). Catalysed by agmatinase: Natpe_0464.
* Propanoyl-CoA <=> (S)-Methylmalonyl-CoA. ATP + Propanoyl-CoA + HCO3- <=> ADP + Orthophosphate + (S)-Methylmalonyl-CoA (R01859, EC 6.4.1.3). Catalysed by acetyl-CoA/propionyl-CoA/long-chain acyl-CoA carboxylase, biotin carboxylase, biotin carboxyl carrier protein: Natpe_2541, Natpe_2923; acetyl-CoA/propionyl-CoA carboxylase carboxyl transferase subunit: Natpe_2544; acetyl-CoA/propionyl-CoA carboxylase, PccX subunit: Natpe_2543.
* Prephenate <=> 3-(4-Hydroxyphenyl)pyruvate. Prephenate + NAD+ <=> 3-(4-Hydroxyphenyl)pyruvate + CO2 + NADH + H+ (R01728, EC 1.3.1.12). Catalysed by prephenate dehydrogenase: Natpe_3018.
* Isocitrate <=> Oxalosuccinate. Isocitrate + NADP+ <=> Oxalosuccinate + NADPH + H+ (R01899, EC 1.1.1.42). Catalysed by isocitrate dehydrogenase: Natpe_3468, Natpe_4425.
* Oxalosuccinate <=> 2-Oxoglutarate. Oxalosuccinate <=> 2-Oxoglutarate + CO2 (R00268, EC 1.1.1.42). Catalysed by isocitrate dehydrogenase: Natpe_3468, Natpe_4425.
* (S)-Malate <=> Fumarate. (S)-Malate <=> Fumarate + H2O (R01082, EC 4.2.1.2). Catalysed by fumarate hydratase, class II: Natpe_2311.
* D-Glucose 1-phosphate <=> alpha-D-Glucose 6-phosphate (R00959, EC 5.4.2.2). Catalysed by phosphomannomutase / phosphoglucomutase: Natpe_0082.
* alpha-D-Glucose 6-phosphate <=> beta-D-Glucose 6-phosphate (R02739, EC 5.3.1.9). Catalysed by glucose-6-phosphate isomerase: Natpe_3333.
* 6-Phospho-D-gluconate <=> D-Ribulose 5-phosphate. 6-Phospho-D-gluconate + NADP+ <=> D-Ribulose 5-phosphate + CO2 + NADPH + H+ (R01528, EC 1.1.1.44). Catalysed by 6-phosphogluconate dehydrogenase: Natpe_0511.
* 6-Phospho-D-gluconate <=> D-Ribulose 5-phosphate. 6-Phospho-D-gluconate + NAD+ <=> D-Ribulose 5-phosphate + CO2 + NADH + H+ (R10221, EC 1.1.1.343). Catalysed by 6-phosphogluconate dehydrogenase: Natpe_0511.
* beta-D-Glucose 6-phosphate <=> D-Glucono-1,5-lactone 6-phosphate. beta-D-Glucose 6-phosphate + NAD+ <=> D-Glucono-1,5-lactone 6-phosphate + NADH + H+ (R10907, EC 1.1.1.388). Catalysed by NAD+ dependent glucose-6-phosphate dehydrogenase: Natpe_3416.
* alpha-D-Glucose 6-phosphate <=> beta-D-Fructose 6-phosphate (R02740, EC 5.3.1.9). Catalysed by glucose-6-phosphate isomerase: Natpe_3333.
* alpha-D-Glucose 6-phosphate <=> D-Fructose 6-phosphate (R13199, EC 5.3.1.9). Catalysed by glucose-6-phosphate isomerase: Natpe_3333.
* D-Glucose 1-phosphate <=> D-Glucose 6-phosphate (R08639, EC 5.4.2.2). Catalysed by phosphomannomutase / phosphoglucomutase: Natpe_0082.
* D-Glucose 6-phosphate <=> D-Glucose. ATP + D-Glucose <=> ADP + D-Glucose 6-phosphate (R00299, EC 2.7.1.2). Catalysed by glucokinase: Natpe_0658.
* D-Glucose <=> D-Glucono-1,5-lactone. D-Glucose + Quinone <=> D-Glucono-1,5-lactone + Hydroquinone (R00305, EC 1.1.5.9). Catalysed by glucose dehydrogenase: Natpe_0744.
* D-Glucose 6-phosphate <=> D-Fructose 6-phosphate (R00771, EC 5.3.1.9). Catalysed by glucose-6-phosphate isomerase: Natpe_3333.
* 1D-myo-Inositol 3-phosphate <=> myo-Inositol. 1D-myo-Inositol 3-phosphate + H2O <=> myo-Inositol + Orthophosphate (R01187, EC 3.1.3.25). Catalysed by myo-inositol-1(or 4)-monophosphatase: Natpe_2151.
* myo-Inositol <=> 2,4,6/3,5-Pentahydroxycyclohexanone. myo-Inositol + NAD+ <=> 2,4,6/3,5-Pentahydroxycyclohexanone + NADH + H+ (R01183, EC 1.1.1.18). Catalysed by myo-inositol 2-dehydrogenase / D-chiro-inositol 1-dehydrogenase: Natpe_1309.
* L-Homoserine <=> O-Succinyl-L-homoserine. Succinyl-CoA + L-Homoserine <=> CoA + O-Succinyl-L-homoserine (R01777, EC 2.3.1.46). Catalysed by homoserine O-acetyltransferase/O-succinyltransferase: Natpe_0095.
* Succinate <=> Succinyl-CoA. ATP + Succinate + CoA <=> ADP + Orthophosphate + Succinyl-CoA (R00405, EC 6.2.1.5). Catalysed by succinyl-CoA synthetase alpha subunit: Natpe_1543; succinyl-CoA synthetase beta subunit: Natpe_1542.
* Succinate <=> Fumarate. Quinone + Succinate <=> Hydroquinone + Fumarate (R02164, EC 1.3.5.1). Catalysed by succinate dehydrogenase flavoprotein subunit: Natpe_2628, Natpe_2639; succinate dehydrogenase iron-sulfur subunit: Natpe_2638; succinate dehydrogenase cytochrome b subunit: Natpe_2636; succinate dehydrogenase membrane anchor subunit: Natpe_2637.
* L-Threonine <=> Glycine. L-Threonine <=> Glycine + Acetaldehyde (R00751, EC 4.1.2.48). Catalysed by threonine aldolase: Natpe_3702.
* L-Threonine <=> 2-Oxobutanoate. L-Threonine <=> 2-Oxobutanoate + Ammonia (R00996, EC 4.3.1.19). Catalysed by threonine dehydratase: Natpe_0736, Natpe_0782.
* beta-Citronellol <=> (R)-(+)-Citronellal. beta-Citronellol + NAD+ <=> (R)-(+)-Citronellal + NADH + H+ (R10125, EC 1.1.1.-). Catalysed by citronellol/citronellal dehydrogenase: Natpe_3229.
* AMP <=> ADP. ATP + AMP <=> 2 ADP (R00127, EC 2.7.4.3). Catalysed by adenylate kinase: Natpe_0902; adenylate kinase: Natpe_2227.
* IMP <=> 1-(5'-Phosphoribosyl)-5-formamido-4-imidazolecarboxamide. IMP + H2O <=> 1-(5'-Phosphoribosyl)-5-formamido-4-imidazolecarboxamide (R01127, EC 3.5.4.10). Catalysed by IMP cyclohydrolase: Natpe_3839.
* IMP <=> Xanthosine 5'-phosphate. IMP + NAD+ + H2O <=> Xanthosine 5'-phosphate + NADH + H+ (R01130, EC 1.1.1.205). Catalysed by IMP dehydrogenase: Natpe_0681, Natpe_2200.
* Xanthosine 5'-phosphate <=> Xanthosine. Xanthosine 5'-phosphate + H2O <=> Xanthosine + Orthophosphate (R02719, EC 3.1.3.5). Catalysed by 5'/3'-nucleotidase: Natpe_2954, Natpe_3020.
* L-Asparagine <=> L-Aspartate. L-Asparagine + H2O <=> L-Aspartate + Ammonia (R00485, EC 3.5.1.1). Catalysed by L-asparaginase: Natpe_3529.
* L-Asparagine <=> L-Aspartate. ATP + L-Aspartate + L-Glutamine + H2O <=> AMP + Diphosphate + L-Asparagine + L-Glutamate (R00578, EC 6.3.5.4). Catalysed by asparagine synthase (glutamine-hydrolysing): Natpe_2388.
* N-Acetylornithine <=> L-Ornithine. N-Acetylornithine + H2O <=> Acetate + L-Ornithine (R00669, EC 3.5.1.16). Catalysed by acetylornithine deacetylase: Natpe_0347.
* Ethanol <=> Acetaldehyde. Ethanol + NAD+ <=> Acetaldehyde + NADH + H+ (R00754, EC 1.1.1.1). Catalysed by alcohol dehydrogenase: Natpe_1608, Natpe_3779.
* 5-Phosphoribosylamine <=> 5-Phospho-alpha-D-ribose 1-diphosphate. 5-Phosphoribosylamine + Diphosphate + L-Glutamate <=> L-Glutamine + 5-Phospho-alpha-D-ribose 1-diphosphate + H2O (R01072, EC 2.4.2.14). Catalysed by amidophosphoribosyltransferase: Natpe_1392.
* L-Leucine <=> 4-Methyl-2-oxopentanoate. L-Leucine + 2-Oxoglutarate <=> 4-Methyl-2-oxopentanoate + L-Glutamate (R01090, EC 2.6.1.42). Catalysed by branched-chain amino acid aminotransferase: Natpe_1023, Natpe_3263.
* Butanoyl-CoA <=> Crotonoyl-CoA. Butanoyl-CoA + FAD <=> FADH2 + Crotonoyl-CoA (R01175, EC 1.3.8.7). Catalysed by acyl-CoA dehydrogenase: Natpe_1338, Natpe_2647, Natpe_2922, Natpe_3548, Natpe_3552, Natpe_3571.
* beta-D-Glucose <=> beta-D-Glucose 6-phosphate. ATP + beta-D-Glucose <=> ADP + beta-D-Glucose 6-phosphate (R01600, EC 2.7.1.2). Catalysed by glucokinase: Natpe_0658.
* alpha-D-Glucose <=> alpha-D-Glucose 6-phosphate. ATP + alpha-D-Glucose <=> ADP + alpha-D-Glucose 6-phosphate (R01786, EC 2.7.1.2). Catalysed by glucokinase: Natpe_0658.
* (S)-3-Hydroxybutanoyl-CoA <=> Crotonoyl-CoA. (S)-3-Hydroxybutanoyl-CoA <=> Crotonoyl-CoA + H2O (R03026, EC 4.2.1.150). Catalysed by short-chain-enoyl-CoA hydratase: Natpe_1236, Natpe_1764, Natpe_2444, Natpe_3365, Natpe_3537.
* (S)-2-Methylbutanoyl-CoA <=> 2-Methylbut-2-enoyl-CoA. (S)-2-Methylbutanoyl-CoA + Acceptor <=> 2-Methylbut-2-enoyl-CoA + Reduced acceptor (R03172, EC 1.3.8.7). Catalysed by acyl-CoA dehydrogenase: Natpe_1338, Natpe_2647, Natpe_2922, Natpe_3548, Natpe_3552, Natpe_3571.
* 5-Phosphoribosylamine <=> 5'-Phosphoribosylglycinamide. ATP + 5-Phosphoribosylamine + Glycine <=> ADP + Orthophosphate + 5'-Phosphoribosylglycinamide (R04144, EC 6.3.4.13). Catalysed by phosphoribosylamine---glycine ligase: Natpe_2498.
* 5'-Phosphoribosylglycinamide <=> 5'-Phosphoribosyl-N-formylglycinamide. 10-Formyltetrahydrofolate + 5'-Phosphoribosylglycinamide <=> Tetrahydrofolate + 5'-Phosphoribosyl-N-formylglycinamide (R04325, EC 2.1.2.2). Catalysed by phosphoribosylglycinamide/phosphoribosylaminoimidazolecarboxamide formyltransferase: Natpe_3211.
* 5'-Phosphoribosyl-N-formylglycinamide <=> 2-(Formamido)-N1-(5'-phosphoribosyl)acetamidine. ATP + 5'-Phosphoribosyl-N-formylglycinamide + L-Glutamine + H2O <=> ADP + Orthophosphate + 2-(Formamido)-N1-(5'-phosphoribosyl)acetamidine + L-Glutamate (R04463, EC 6.3.5.3). Catalysed by phosphoribosylformylglycinamidine synthase subunit PurS: Natpe_3142; phosphoribosylformylglycinamidine synthase subunit PurQ / glutaminase: Natpe_3143; phosphoribosylformylglycinamidine synthase subunit PurL: Natpe_2390.
* 2-(Formamido)-N1-(5'-phosphoribosyl)acetamidine <=> Aminoimidazole ribotide. ATP + 2-(Formamido)-N1-(5'-phosphoribosyl)acetamidine <=> ADP + Orthophosphate + Aminoimidazole ribotide (R04208, EC 6.3.3.1). Catalysed by phosphoribosylformylglycinamidine cyclo-ligase: Natpe_2426.
* Aminoimidazole ribotide <=> 5-Carboxyamino-1-(5-phospho-D-ribosyl)imidazole. ATP + Aminoimidazole ribotide + HCO3- <=> ADP + Orthophosphate + 5-Carboxyamino-1-(5-phospho-D-ribosyl)imidazole (R07404, EC 6.3.4.18). Catalysed by 5-(carboxyamino)imidazole ribonucleotide synthase: Natpe_3053.
* 5-Carboxyamino-1-(5-phospho-D-ribosyl)imidazole <=> 1-(5-Phospho-D-ribosyl)-5-amino-4-imidazolecarboxylate (R07405, EC 5.4.99.18). Catalysed by 5-(carboxyamino)imidazole ribonucleotide mutase: Natpe_3055.
* 1-(5-Phospho-D-ribosyl)-5-amino-4-imidazolecarboxylate <=> 1-(5'-Phosphoribosyl)-5-amino-4-(N-succinocarboxamide)-imidazole. ATP + 1-(5-Phospho-D-ribosyl)-5-amino-4-imidazolecarboxylate + L-Aspartate <=> ADP + Orthophosphate + 1-(5'-Phosphoribosyl)-5-amino-4-(N-succinocarboxamide)-imidazole (R04591, EC 6.3.2.6). Catalysed by phosphoribosylaminoimidazole-succinocarboxamide synthase: Natpe_3134.
* 1-(5'-Phosphoribosyl)-5-amino-4-(N-succinocarboxamide)-imidazole <=> 1-(5'-Phosphoribosyl)-5-amino-4-imidazolecarboxamide. 1-(5'-Phosphoribosyl)-5-amino-4-(N-succinocarboxamide)-imidazole <=> Fumarate + 1-(5'-Phosphoribosyl)-5-amino-4-imidazolecarboxamide (R04559, EC 4.3.2.2). Catalysed by adenylosuccinate lyase: Natpe_3212.
* 1-(5'-Phosphoribosyl)-5-amino-4-imidazolecarboxamide <=> 1-(5'-Phosphoribosyl)-5-formamido-4-imidazolecarboxamide. 10-Formyltetrahydrofolate + 1-(5'-Phosphoribosyl)-5-amino-4-imidazolecarboxamide <=> Tetrahydrofolate + 1-(5'-Phosphoribosyl)-5-formamido-4-imidazolecarboxamide (R04560, EC 2.1.2.3). Catalysed by phosphoribosylglycinamide/phosphoribosylaminoimidazolecarboxamide formyltransferase: Natpe_3211.
* Ethanol <=> Acetaldehyde. Ethanol + 2 Ferricytochrome c <=> 2 Ferrocytochrome c + Acetaldehyde + 2 H+ (R05198, EC 1.1.2.8). Catalysed by alcohol dehydrogenase (cytochrome c): Natpe_1527, Natpe_2907.
* Very-long-chain acyl-CoA <=> Very-long-chain alpha-carboxyacyl-CoA. ATP + Very-long-chain acyl-CoA + HCO3- <=> ADP + Orthophosphate + Very-long-chain alpha-carboxyacyl-CoA (R13256, EC 6.4.1.-). Catalysed by acetyl-CoA/propionyl-CoA/long-chain acyl-CoA carboxylase, biotin carboxylase, biotin carboxyl carrier protein: Natpe_2541, Natpe_2923.
* D-Fructose <=> D-Fructose 6-phosphate. ATP + D-Fructose <=> ADP + D-Fructose 6-phosphate (R00760, EC 2.7.1.4). Catalysed by fructokinase: Natpe_2434.
* UDP-glucose <=> alpha,alpha'-Trehalose 6-phosphate. UDP-glucose + alpha-D-Glucose 6-phosphate <=> UDP + alpha,alpha'-Trehalose 6-phosphate (R02737, EC 2.4.1.15). Catalysed by trehalose 6-phosphate synthase: Natpe_1257.
* alpha,alpha'-Trehalose 6-phosphate <=> alpha,alpha-Trehalose. alpha,alpha'-Trehalose 6-phosphate + H2O <=> alpha,alpha-Trehalose + Orthophosphate (R02778, EC 3.1.3.12). Catalysed by trehalose 6-phosphate phosphatase: Natpe_1256.
* Prephytoene diphosphate <=> all-trans-Phytoene + Diphosphate (R07270, EC 2.5.1.32). Catalysed by 15-cis-phytoene synthase: Natpe_1076.
* Enzyme N6-(dihydrolipoyl)lysine + NAD+ <=> Enzyme N6-(lipoyl)lysine + NADH + H+ (R07618, EC 1.8.1.4). Catalysed by dihydrolipoyl dehydrogenase: Natpe_0223.

Other genes on the map:
* Natpe_3695: Rhodanese-related sulfurtransferase [K02439; EC 2.8.1.1]
* Natpe_3684: acetylglutamate kinase [K05828; EC 2.7.2.17, 2.7.2.19]
* Natpe_3685: N-acetyl-gamma-glutamyl-phosphate reductase, common form [K05829; EC 1.2.1.103, 1.2.1.106]
* Natpe_3683: ornithine/acetylornithine aminotransferase [K05830; EC 2.6.1.118, 2.6.1.124]

Modules complete in this genome:
* Valine/isoleucine biosynthesis, pyruvate => valine / 2-oxobutanoate => isoleucine (M00019)
* Cysteine biosynthesis, serine => cysteine (M00021)
* Tryptophan biosynthesis, chorismate => tryptophan (M00023)
* C10-C20 isoprenoid biosynthesis, bacteria (M00364)
* C10-C20 isoprenoid biosynthesis, archaea (M00365)
* Histidine biosynthesis, PRPP => histidine (M00026)
* Threonine biosynthesis, aspartate => homoserine => threonine (M00018)
* Leucine biosynthesis, 2-oxoisovalerate => 2-oxoisocaproate (M00432)
* C5 isoprenoid biosynthesis, mevalonate pathway, archaea (M00849)
* Heme biosynthesis, archaea, siroheme => heme (M00847)
* Bacterioruberin biosynthesis, archaea, lycopene => bacterioruberin (M01041)

Related pathways:
* Glycolysis / Gluconeogenesis; Citrate cycle (TCA cycle); Pentose phosphate pathway; Ascorbate and aldarate metabolism; Steroid biosynthesis; Ubiquinone and other terpenoid-quinone biosynthesis; Arginine biosynthesis; Purine metabolism; Alanine, aspartate and glutamate metabolism; Glycine, serine and threonine metabolism; Monobactam biosynthesis; Cysteine and methionine metabolism; Valine, leucine and isoleucine degradation; Valine, leucine and isoleucine biosynthesis; Lysine biosynthesis; Carbapenem biosynthesis; Histidine metabolism; Tryptophan metabolism; Phenylalanine, tyrosine and tryptophan biosynthesis; Novobiocin biosynthesis; Cyanoamino acid metabolism; Starch and sucrose metabolism; Streptomycin biosynthesis; Polyketide sugar unit biosynthesis; Acarbose and validamycin biosynthesis; Glycerophospholipid metabolism; alpha-Linolenic acid metabolism; Glyoxylate and dicarboxylate metabolism; Butanoate metabolism; Riboflavin metabolism; Pantothenate and CoA biosynthesis; Porphyrin metabolism; Terpenoid backbone biosynthesis; Carotenoid biosynthesis; Sesquiterpenoid and triterpenoid biosynthesis; Biosynthesis of various plant secondary metabolites; Biosynthesis of enediyne antibiotics
